trehalose degradation V in Limosilactobacillus reuteri
Subsystem of I49 (AGStecher/OMM12-Resource), a genome-scale metabolic model of Limosilactobacillus reuteri. It holds 9 reactions and 5 genes.

1. D-Ribose 1,5-phosphomutase, EC 5.4.2.7, 2.7.5.6
   Ribose 1-phosphate <=> ribose-5-phosphate  (cytosol)
   Genes: QQR15227_1 or QQR15422_1 or QQR15477_1

2. ATP:beta-D-glucose 6-phosphotransferase, EC 2.7.1.1, 2.7.1.2
   ATP + beta-D-Glucose => H+ + ADP + beta-D-Glucose 6-phosphate  (cytosol)
   Genes: QQR14488_1

3. alpha-D-glucose 1,6-phosphomutase, EC 5.4.2.2, 2.7.5.1
   Glucose-1-phosphate <=> beta-D-Glucose 6-phosphate  (cytosol)
   Genes: QQR15227_1

4. alpha-D-Hexose 1-phosphate 1,6-phosphomutase, EC 5.4.2.2, 2.7.5.1
   alpha-D-Hexose 1-phosphate <=> alpha-D-Hexose 6-phosphate  (cytosol)
   Genes: QQR15227_1

5. alpha,alpha-trehalose:phosphate alpha-D-glucosyltransferase, EC 2.4.1.231
   Phosphate + TRHL => D-Glucose + Glucose-1-phosphate  (cytosol)
   Genes: QQR15522_1

6. ATP:D-glucose 6-phosphotransferase, EC 2.7.1.1, 2.7.1.2
   D-Glucose + ATP => H+ + ADP + D-glucose-6-phosphate  (cytosol)
   Genes: QQR14488_1

7. alpha-D-Glucose 1-phosphate 1,6-phosphomutase, EC 5.4.2.2, 2.7.5.1
   Glucose-1-phosphate <=> D-glucose-6-phosphate  (cytosol)
   Genes: QQR15227_1

8. D-Ribose 1,5-phosphomutase, EC 5.4.2.7, 2.7.5.6
   Ribose 1-phosphate <=> alpha-D-Ribose 5-phosphate  (cytosol)
   Genes: QQR15227_1 or QQR15422_1 or QQR15477_1

9. ATP:alpha-D-glucose 6-phosphotransferase, EC 2.7.1.1, 2.7.1.2
   ATP + ALPHA-D-GLUCOSE => H+ + ADP + 6-O-phosphonato-alpha-D-glucopyranose  (cytosol)
   Genes: QQR14488_1